Biosynthesis of various plant secondary metabolites - Sulfitobacter sp. OXR-159
KEGG pathway sulq00999
Organism: Sulfitobacter sp. OXR-159 (Prokaryotes > Bacteria > Alphaproteobacteria > Sulfitobacter)
Genes are placed on KEGG's reference pathway by orthology. The organism may not use every step.
Only part of this genome's gene assignments is listed here.
Class: Metabolism > Biosynthesis of other secondary metabolites

[Reactions]
L-Methionine => S-Adenosyl-L-methionine. Orthophosphate + Diphosphate + S-Adenosyl-L-methionine <=> ATP + L-Methionine + H2O (R00177, EC 2.5.1.6). Catalysed by S-adenosylmethionine synthetase: metK (T8A63_13085).
